Path2Models BMID000000140989: Fluorobenzoate degradation
Organism: Salmonella bongori (strain ATCC 43975 / DSM 13772 / NCTC 12419)
2 reactions and 1 gene.
The model assigns no subsystems; reactions are grouped by the KEGG pathway of their KEGG reaction, so a group may be only a fragment of its pathway. Arrows are two-way because the pipeline did not curate directions.

1. 4-fluoromuconolactone lactonohydrolase (MNXR60665_i), EC 3.1.1.45
   H2O + 4-Fluoromuconolactone ⇌ 2 H(+) + maleylacetate + fluoride  (intracellular)
   Genes: SBG_RS18235 [SBG_3500]

2. 5-fluoromuconolactone lactonohydrolase (MNXR60664_i), EC 3.1.1.45
   H2O + 5-Fluoromuconolactone ⇌ 2 H(+) + maleylacetate + fluoride  (intracellular)
   Genes: SBG_RS18235 [SBG_3500]